Cardiolipin Biosynthesis CL(22:5(7Z,10Z,13Z,16Z,19Z)/18:4(6Z,9Z,12Z,15Z)/16:1(9Z)/18:4(6Z,9Z,12Z,15Z)) (SMP0327380)

Organism: Mus musculus
Category: Metabolite Pathway / Metabolic

Summary
Cardiolipin (CL) is an important component of the inner mitochondrial membrane where it constitutes about 20% of the total lipid composition. It is essential for the optimal function of numerous enzymes that are involved in mitochondrial energy metabolism (Wikipedia). Cardiolipin biosynthesis occurs mainly in the mitochondria, but there also exists an alternative synthesis route for CDP-diacylglycerol that takes place in the endoplasmic reticulum. This second route may supplement this pathway. All membrane-localized enzymes are coloured dark green in the image. First, dihydroxyacetone phosphate (or glycerone phosphate) from glycolysis is used by the cytosolic enzyme glycerol-3-phosphate dehydrogenase [NAD(+)] to synthesize sn-glycerol 3-phosphate. Second, the mitochondrial outer membrane enzyme glycerol-3-phosphate acyltransferase esterifies an acyl-group to the sn-1 position of sn-glycerol 3-phosphate to form 1-acyl-sn-glycerol 3-phosphate (lysophosphatidic acid or LPA). Third, the enzyme 1-acyl-sn-glycerol-3-phosphate acyltransferase converts LPA into phosphatidic acid (PA or 1,2-diacyl-sn-glycerol 3-phosphate) by esterifying an acyl-group to the sn-2 position of the glycerol backbone. PA is then transferred to the inner mitochondrial membrane to continue cardiolipin synthesis. Fourth, magnesium-dependent phosphatidate cytidylyltransferase catalyzes the conversion of PA into CDP-diacylglycerol. Fifth, CDP-diacylglycerol--glycerol-3-phosphate 3-phosphatidyltransferase synthesizes phosphatidylglycerophosphate (PGP). Sixth, phosphatidylglycerophosphatase and protein-tyrosine phosphatase dephosphorylates PGP to form phosphatidylglycerol (PG). Last, cardiolipin synthase catalyzes the synthesis of cardiolipin by transferring a phosphatidyl group from a second CDP-diacylglycerol to PG. It requires a divalent metal cation cofactor.

Proteins
Glycerol-3-phosphate dehydrogenase [NAD(+)], cytoplasmic (Gpd1, P13707); Glycerol-3-phosphate dehydrogenase [NAD(+)], cytoplasmic (Gpd1, Q5DTS5); 1-Acyl-sn-glycerol-3-phosphate acyltransferase epsilon (Agpat5, Q9D1E8); 1-acyl-sn-glycerol-3-phosphate acyltransferase epsilon (Agpat5, Q8CGN6); Phosphatidate cytidylyltransferase 2 (Cds2, Q99L43); Phosphatidate cytidylyltransferase 2 (Cds2, Q6NSU1); CDP-diacylglycerol--glycerol-3-phosphate 3-phosphatidyltransferase, mitochondrial (Pgs1, Q8BHF7); CDP-diacylglycerol--glycerol-3-phosphate 3-phosphatidyltransferase, mitochondrial (Pgs1, Q8R4R7); Phosphatidylglycerophosphatase and protein-tyrosine phosphatase 1 (Ptpmt1, Q66GT5); Phosphatidylglycerophosphatase and protein-tyrosine phosphatase 1 (Ptpmt1, Q9D622); Glycerol-3-phosphate acyltransferase; Cardiolipin synthase

Genes in the diagram
Gpam, Crls1

Metabolites
Clupanodonoyl-CoA; Coenzyme A; Cytidine monophosphate; Cytidine triphosphate; Dihydroxyacetone phosphate; Glycerol 3-phosphate; Hydrogen Ion; LysoPA(22:5(7Z,10Z,13Z,16Z,19Z)/0:0); NAD; NADH; PA(22:5(7Z,10Z,13Z,16Z,19Z)/18:4(6Z,9Z,12Z,15Z)); PG(16:0/16:0); Phosphate; Pyrophosphate; Stearidonoyl-CoA; Water

Reactions among these elements
1. Dihydroxyacetone phosphate + NADH => Glycerol 3-phosphate + NAD; enzyme: Glycerol-3-phosphate dehydrogenase [NAD(+)], cytoplasmic (Gpd1)
2. Clupanodonoyl-CoA + Glycerol 3-phosphate => Coenzyme A + LysoPA(22:5(7Z,10Z,13Z,16Z,19Z)/0:0); enzyme: Glycerol-3-phosphate acyltransferase (Gpam)

References
PMID 3027100, PMID 3755721, PMID 3015943, PMID 1721057, PMID 16682971, PMID 16141072